Phenylalanine, tyrosine and tryptophan biosynthesis in an organism or community that the file does not name
Subsystem of SRR9220337.asm1 (Gibbons-Lab/2021_microbiome_course_data), a genome-scale metabolic model of an organism or community that the file does not name. It holds 8 reactions and 8 genes.
The model file names no subsystems; reactions are grouped by the subsystem or pathway that their identifiers have in BiGG, VMH, KEGG or MetaCyc, so a group may be only a fragment of its pathway.

- Chorismate + Ammonium => Anthranilate + H2O + H+ + Pyruvate in the cytosol. Anthranilate synthase 2 (EC 4.1.3.27), encoded by k141_103_23 or k141_338_92 or (k141_103_23 and k141_338_92) or (k141_338_91 and k141_338_92).
- L-Glutamate + H+ + Prephenate <=> L-Arogenate + 2-Oxoglutarate in the cytosol. Prephenate transaminase, encoded by k141_248_46.
- L-Arogenate => CO2 + H2O + L-Phenylalanine in the cytosol. L-Arogenate hydro-lyase (EC 4.2.1.51, 4.2.1.91), encoded by k141_97_23.
- L-Phenylalanine <=> D-phenylalanine + 2 H+ in the cytosol. Phenylalanine racemase, no gene assigned.
- Pyrroloquinoline-quinone + Quinate <=> 3-Dehydroquinate + Reduced pyrroloquinoline-quinone in the cytosol. Quinate dehydrogenase  pyrroloquinoline quinone (EC 1.1.5.8, 1.1.99.25), encoded by k141_624_104.
- NADP+ + Quinate <=> 3-Dehydroquinate + H+ + NADPH in the cytosol. Quinate dehydrogenase  NADP, encoded by k141_26_3.
- Pyrroloquinoline-quinone + Shikimate <=> 3-Dehydroshikimate + Reduced pyrroloquinoline-quinone in the cytosol. QSDH, encoded by k141_624_104.
- 3-Dehydroshikimate + H+ + NADH => NAD+ + Shikimate in the cytosol. SKDH_1, encoded by k141_114_2.